Glycoprotein Metabolism in Saccharomyces cerevisiae S288C
Subsystem of iND750 (opencobra/m_model_collection), a genome-scale metabolic model of Saccharomyces cerevisiae S288C. It holds 7 reactions and 16 genes.
The model file names no subsystems; reactions are grouped by the subsystem or pathway that their identifiers have in BiGG, VMH, KEGG or MetaCyc, so a group may be only a fragment of its pathway.

- Dolichol + CTP → CDP + H+ + Dolichol phosphate in the cytosol. Dolichol kinase (EC 2.7.1.108), encoded by SEC59.
- GDP-D-mannose [cytosol] + Dolichol phosphate [cytosol] → Dolichyl phosphate D-mannose [endoplasmicReticulum] + GDP [cytosol]. Dolichyl-phosphate D-mannosyltransferase, encoded by DPM1.
- Dolichyl phosphate D-mannose → Mannan + Dolichol phosphate + H+ in the endoplasmicReticulum. Dolichyl-phosphate-mannose--protein mannosyltransferase, endoplasmic reticular, encoded by PMT5 or (PMT2 and PMT1) or PMT4 or PMT3 or PMT6.
- beta-D-Mannosyldiacetylchitobiosyldiphosphodolichol + GDP-D-mannose → GDP + alpha-D-mannosyl-beta-D-mannosyl-diacylchitobiosyldiphosphodolichol + H+ in the GolgiApparatus. Glycolipid 1,3-alpha-D-mannosyltransferase, Golgi apparatus (EC 2.4.1.132), no gene assigned.
- GDP-D-mannose + alpha-D-mannosyl-beta-D-mannosyl-diacylchitobiosyldiphosphodolichol → (alpha-D-mannosyl)2-beta-D-mannosyl-diacetylchitobiosyldiphosphodolichol + GDP + H+ in the GolgiApparatus. Glycolipid 1,6-alpha-D-mannosyltransferase, Golgi apparatus, no gene assigned.
- (alpha-D-mannosyl)2-beta-D-mannosyl-diacetylchitobiosyldiphosphodolichol + GDP-D-mannose → GDP + (alpha-D-mannosyl)3-beta-D-mannosyl-diacetylchitodiphosphodolichol + H+ in the GolgiApparatus. Glycolipid 1,2-alpha-D-mannosyltransferase, Golgi apparatus (EC 2.4.1.131), encoded by KTR5 or KTR2 or KTR6 or KTR1 or YUR1 or KRE2 or KTR3 or KTR4.
- (alpha-D-mannosyl)3-beta-D-mannosyl-diacetylchitodiphosphodolichol + GDP-D-mannose → GDP + H+ + (alpha-D-Mannosyl)4-beta-D-mannosyl-diacetylchitobiosyldiphosphodolichol in the GolgiApparatus. Glycolipid 1,2-alpha-D-mannosyltransferase, Golgi apparatus (EC 2.4.1.131), encoded by KTR5 or KTR2 or KTR6 or KTR1 or YUR1 or KRE2 or KTR3 or KTR4.

Genes: SEC59, PMT5, PMT2, PMT1, PMT4, PMT3, PMT6, DPM1, KTR5, KTR2, KTR6, KTR1, YUR1, KRE2, KTR3, KTR4